AGORA2 Salmonella enterica subsp enterica serovar Typhimurium str STm10: Pyrimidine catabolism
Organism: Salmonella enterica subsp enterica serovar Typhimurium str STm10
16 reactions and 20 genes.

- 2-Deoxy-5-hydroxymethylcytidine-5-diphosphate + ATP <=> 2-Deoxy-5-hydroxymethylcytidine-5-triphosphate + ADP in the cytosol. ATP:2-deoxy-5-hydroxymethylcytidine-5-diphosphate phosphotransferase, encoded by WP_000963846.1.
- cytosine + H2O + H+ => Ammonium + uracil in the cytosol. Cytosine Deaminase (EC 3.5.4.1), encoded by B578_RS48135 or WP_001180690.1. Rhea 20608; KEGG R00974; MetaNetX MNXR96927.
- phosphate + Uridine <=> alpha-D-Ribose 1-phosphate + uracil in the cytosol. Pyrimidine-Nucleoside Phosphorylase (Uracil) (EC 2.4.2.2, 2.4.2.3), encoded by WP_000045169.1 or B578_RS41720. Rhea 24391; KEGG R01876; MetaNetX MNXR103377.
- dCTP + 2 H2O => dUMP + Ammonium + Diphosphate in the cytosol. dCTP aminohydrolase (dUMP-forming), encoded by B578_RS35215 or WP_000553526.1. MetaNetX MNXR93919.
- dUMP + H2O => Deoxyuridine + phosphate in the cytosol. 5-Nucleotidase (dUMP) (EC 3.1.3.5, 3.1.3.89), encoded by (B578_RS47380 or B578_RS37470 or B578_RS30000) or B578_RS49040. Rhea 29358; KEGG R02102; MetaNetX MNXR102028.
- 5,6-dihydrouracil + H2O => N-carbamoyl-beta-alaninate + H+ in the cytosol. Dihydropyrimidinase (5, 6-Dihydrouracil) (EC 3.5.2.2), encoded by B578_RS29580. Rhea 16124; KEGG R02269; MetaNetX MNXR97432.
- 5,6-dihydrothymine + H2O => 3-Ureidoisobutyrate + H+ in the cytosol. Dihydropyrimidinase (Dihydrothymine) (EC 3.5.2.2), encoded by B578_RS29580. MetaNetX MNXR97433.
- dUTP + H2O => dUMP + H+ + Diphosphate in the cytosol. DUTP Diphosphatase (EC 3.6.1.-, 3.6.1.23, 3.6.1.9), encoded by (WP_000976078.1 or B578_RS43505) or (WP_001738110.1 or B578_RS28460 or WP_001281933.1). Rhea 10251; KEGG R02100; MetaNetX MNXR97822.
- 5-Methylcytosine + H2O + H+ => Ammonium + Thymine in the cytosol. 5-Methylcytosine aminohydrolase (EC 3.5.4.1), encoded by B578_RS48135 or WP_001180690.1. MetaNetX MNXR83288.
- phosphate + Thymidine <=> 2-Deoxy-D-ribose 1-phosphate + Thymine in the cytosol. Thymidine Phosphorylase (EC 2.4.2.2, 2.4.2.4), encoded by B578_RS30320 or WP_000477838.1. KEGG R01570; MetaNetX MNXR104887.
- H2O + UMP => phosphate + Uridine in the cytosol. 5-Nucleotidase (UMP) (EC 3.1.3.5), encoded by B578_RS37470 or B578_RS30000 or B578_RS47380. Rhea 29362; KEGG R00963; MetaNetX MNXR102032.
- dCMP + H2O => Deoxycytidine + phosphate in the cytosol. 5-Nucleotidase (dCMP) (EC 3.1.3.5, 3.1.3.89), encoded by B578_RS47380 or B578_RS37470 or B578_RS30000. Rhea 29366; KEGG R01664; MetaNetX MNXR102033.
- Deoxycytidine + H2O + H+ => Deoxyuridine + Ammonium in the cytosol. Deoxycytidine Deaminase (EC 3.5.4.5), encoded by (WP_000553526.1 or B578_RS35215) or B578_RS37705. Rhea 13436; KEGG R02485; MetaNetX MNXR97207.
- CMP + H2O => Cytidine + phosphate in the cytosol. 5-Nucleotidase (CMP) (EC 3.1.3.5, 3.1.3.91), encoded by B578_RS47380 or B578_RS37470 or B578_RS30000. Rhea 29370; KEGG R00511; MetaNetX MNXR102034.
- Cytidine + H2O + H+ => Ammonium + Uridine in the cytosol. Cytidine Deaminase (EC 3.5.4.5), encoded by (WP_000553526.1 or B578_RS35215) or B578_RS37705. Rhea 16072; KEGG R01878; MetaNetX MNXR97039.
- dTMP + H2O => phosphate + Thymidine in the cytosol. 5-Nucleotidase (dTMP) (EC 3.1.3.35, 3.1.3.5, 3.1.3.89), encoded by B578_RS30000 or B578_RS37470 or B578_RS47380. Rhea 11083; KEGG R01569; MetaNetX MNXR102035.